A KEGG organism pathway
Organism: Bacillus sp. S3 (Prokaryotes > Bacteria > Bacilli > Bacillus)
Projected from a reference pathway through KEGG orthologs, so not all of it need apply to this organism.

[Reaction sequence 1]
(1) Pyruvate => (S)-2-Acetolactate. (S)-2-Acetolactate + CO2 <=> 2 Pyruvate (R00226, EC 2.2.1.6). Catalysed by acetolactate synthase I/II/III large subunit: ilvB (FAY30_05515), FAY30_11895, FAY30_19355, ilvB (FAY30_21235); acetolactate synthase I/III small subunit: ilvN (FAY30_05510).
(2) (S)-2-Acetolactate <=> 3-Hydroxy-3-methyl-2-oxobutanoic acid (R05071, EC 1.1.1.86). Catalysed by ketol-acid reductoisomerase: ilvC (FAY30_05505).
(3) 3-Hydroxy-3-methyl-2-oxobutanoic acid => (R)-2,3-Dihydroxy-3-methylbutanoate. (R)-2,3-Dihydroxy-3-methylbutanoate + NADP+ <=> 3-Hydroxy-3-methyl-2-oxobutanoic acid + NADPH + H+ (R04440, EC 1.1.1.86). Catalysed by ketol-acid reductoisomerase: ilvC.
Alternative to steps 2-3: (S)-2-Acetolactate => (R)-2,3-Dihydroxy-3-methylbutanoate. (R)-2,3-Dihydroxy-3-methylbutanoate + NADP+ <=> (S)-2-Acetolactate + NADPH + H+ (R04439, EC 1.1.1.86). Catalysed by ketol-acid reductoisomerase: ilvC.
(4) (R)-2,3-Dihydroxy-3-methylbutanoate => 3-Methyl-2-oxobutanoic acid. (R)-2,3-Dihydroxy-3-methylbutanoate <=> 3-Methyl-2-oxobutanoic acid + H2O (R04441, EC 4.2.1.9). Catalysed by dihydroxy-acid dehydratase: ilvD (FAY30_05520).
(5) 3-Methyl-2-oxobutanoic acid <=> L-Valine. L-Valine + 2-Oxoglutarate <=> 3-Methyl-2-oxobutanoic acid + L-Glutamate (R01214, EC 2.6.1.42). Catalysed by branched-chain amino acid aminotransferase: FAY30_03685, ilvE (FAY30_05525).
(6) New starting compound: 2-Oxobutanoate => (S)-2-Aceto-2-hydroxybutanoate. Pyruvate + 2-Oxobutanoate <=> (S)-2-Aceto-2-hydroxybutanoate + CO2 (R08648, EC 2.2.1.6). Catalysed by acetolactate synthase I/II/III large subunit: ilvB, FAY30_11895, FAY30_19355; acetolactate synthase I/III small subunit: ilvN.
(7) (S)-2-Aceto-2-hydroxybutanoate <=> (R)-3-Hydroxy-3-methyl-2-oxopentanoate (R05069, EC 1.1.1.86). Catalysed by ketol-acid reductoisomerase: ilvC.
(8) (R)-3-Hydroxy-3-methyl-2-oxopentanoate => (R)-2,3-Dihydroxy-3-methylpentanoate. (R)-2,3-Dihydroxy-3-methylpentanoate + NADP+ <=> (R)-3-Hydroxy-3-methyl-2-oxopentanoate + NADPH + H+ (R05068, EC 1.1.1.86). Catalysed by ketol-acid reductoisomerase: ilvC.
(9) (R)-2,3-Dihydroxy-3-methylpentanoate => (S)-3-Methyl-2-oxopentanoic acid. (R)-2,3-Dihydroxy-3-methylpentanoate <=> (S)-3-Methyl-2-oxopentanoic acid + H2O (R05070, EC 4.2.1.9). Catalysed by dihydroxy-acid dehydratase: ilvD.
(10) (S)-3-Methyl-2-oxopentanoic acid <=> L-Isoleucine. L-Isoleucine + 2-Oxoglutarate <=> (S)-3-Methyl-2-oxopentanoic acid + L-Glutamate (R02199, EC 2.6.1.42). Catalysed by branched-chain amino acid aminotransferase: FAY30_03685, ilvE.

[Reaction sequence 2]
(1) Oxaloacetate + Acetyl-CoA => Citrate. Citrate + CoA <=> Acetyl-CoA + H2O + Oxaloacetate (R00351, EC 2.3.3.1, 2.3.3.5). Catalysed by citrate synthase: FAY30_05240, citZ (FAY30_18280).
(2) Citrate => Isocitrate. Citrate <=> cis-Aconitate + H2O (R01325, EC 4.2.1.3). Catalysed by aconitate hydratase: acnA (FAY30_12975). Then: Isocitrate <=> cis-Aconitate + H2O (R01900, EC 4.2.1.3). Catalysed by aconitate hydratase: acnA. Alternatively: Citrate <=> Isocitrate (R01324, EC 4.2.1.3). Catalysed by aconitate hydratase: acnA.
(3) Isocitrate => 2-Oxoglutarate. Isocitrate + NADP+ <=> Oxalosuccinate + NADPH + H+ (R01899, EC 1.1.1.42). Catalysed by isocitrate dehydrogenase: FAY30_18275. Then: Oxalosuccinate <=> 2-Oxoglutarate + CO2 (R00268, EC 1.1.1.42). Catalysed by isocitrate dehydrogenase: FAY30_18275. Alternatively: Isocitrate + NADP+ <=> 2-Oxoglutarate + CO2 + NADPH + H+ (R00267, EC 1.1.1.42). Catalysed by isocitrate dehydrogenase: FAY30_18275.

[Reaction sequence 3]
(1) L-Glutamate => N-Acetyl-L-glutamate. Acetyl-CoA + L-Glutamate <=> CoA + N-Acetyl-L-glutamate (R00259, EC 2.3.1.1). Catalysed by glutamate N-acetyltransferase / amino-acid N-acetyltransferase: argJ (FAY30_06260).
(2) N-Acetyl-L-glutamate => N-Acetyl-L-glutamate 5-phosphate. ATP + N-Acetyl-L-glutamate <=> ADP + N-Acetyl-L-glutamate 5-phosphate (R02649, EC 2.7.2.8). Catalysed by acetylglutamate kinase: argB (FAY30_06265).
(3) N-Acetyl-L-glutamate 5-phosphate => N-Acetyl-L-glutamate 5-semialdehyde. N-Acetyl-L-glutamate 5-semialdehyde + Orthophosphate + NADP+ <=> N-Acetyl-L-glutamate 5-phosphate + NADPH + H+ (R03443, EC 1.2.1.38). Catalysed by N-acetyl-gamma-glutamyl-phosphate reductase: FAY30_06255.
(4) N-Acetyl-L-glutamate 5-semialdehyde => N-Acetylornithine. N-Acetylornithine + 2-Oxoglutarate <=> N-Acetyl-L-glutamate 5-semialdehyde + L-Glutamate (R02283, EC 2.6.1.11). Catalysed by acetylornithine/N-succinyldiaminopimelate aminotransferase: FAY30_06270.
(5) N-Acetylornithine => L-Ornithine. N-Acetylornithine + H2O <=> Acetate + L-Ornithine (R00669, EC 3.5.1.16). Catalysed by acetylornithine deacetylase: FAY30_15290. Alternatively: N-Acetylornithine + L-Glutamate <=> L-Ornithine + N-Acetyl-L-glutamate (R02282, EC 2.3.1.35). Catalysed by glutamate N-acetyltransferase / amino-acid N-acetyltransferase: argJ.

[Reaction sequence 4]
(1) 3-Methyl-2-oxobutanoic acid + Acetyl-CoA => alpha-Isopropylmalate. alpha-Isopropylmalate + CoA <=> Acetyl-CoA + 3-Methyl-2-oxobutanoic acid + H2O (R01213, EC 2.3.3.13). Catalysed by 2-isopropylmalate synthase: FAY30_05500, FAY30_12450.
(2) alpha-Isopropylmalate => (2R,3S)-3-Isopropylmalate. alpha-Isopropylmalate <=> 2-Isopropylmaleate + H2O (R03968, EC 4.2.1.33). Catalysed by 3-isopropylmalate/(R)-2-methylmalate dehydratase large subunit: leuC (FAY30_05490); 3-isopropylmalate/(R)-2-methylmalate dehydratase small subunit: leuD (FAY30_05485). Then: (2R,3S)-3-Isopropylmalate <=> 2-Isopropylmaleate + H2O (R04001, EC 4.2.1.33). Catalysed by 3-isopropylmalate/(R)-2-methylmalate dehydratase large subunit: leuC; 3-isopropylmalate/(R)-2-methylmalate dehydratase small subunit: leuD.
(3) (2R,3S)-3-Isopropylmalate => 4-Methyl-2-oxopentanoate. (2R,3S)-3-Isopropylmalate + NAD+ <=> (2S)-2-Isopropyl-3-oxosuccinate + NADH + H+ (R04426, EC 1.1.1.85). Catalysed by 3-isopropylmalate dehydrogenase: leuB (FAY30_05495). Then: 4-Methyl-2-oxopentanoate + CO2 <=> (2S)-2-Isopropyl-3-oxosuccinate (R01652). Non-enzymatic.

[Reaction sequence 5 (genes listed for only part of it)]
(1) Pyruvate => (R)-2-Methylmalate. Reaction R07399. No gene is listed for this step.
(2) (R)-2-Methylmalate => 2-Methylmaleate. (R)-2-Methylmalate <=> 2-Methylmaleate + H2O (R03896, EC 4.2.1.35). Catalysed by 3-isopropylmalate/(R)-2-methylmalate dehydratase large subunit: leuC; 3-isopropylmalate/(R)-2-methylmalate dehydratase small subunit: leuD.
(3) 2-Methylmaleate => D-erythro-3-Methylmalate. 2-Methylmaleate + H2O <=> D-erythro-3-Methylmalate (R03898, EC 4.2.1.35). Catalysed by 3-isopropylmalate/(R)-2-methylmalate dehydratase large subunit: leuC; 3-isopropylmalate/(R)-2-methylmalate dehydratase small subunit: leuD.
(4) D-erythro-3-Methylmalate => 2-Oxobutanoate. 2-Oxobutanoate + CO2 + NADH + H+ <=> D-erythro-3-Methylmalate + NAD+ (R00994, EC 1.1.1.85). Catalysed by 3-isopropylmalate dehydrogenase: leuB.

[Further reactions]
L-Aspartate => 4-Phospho-L-aspartate. ATP + L-Aspartate <=> ADP + 4-Phospho-L-aspartate (R00480, EC 2.7.2.4). Catalysed by aspartate kinase: dapG (FAY30_09310), FAY30_14730, FAY30_18065.
4-Phospho-L-aspartate => L-Aspartate 4-semialdehyde. L-Aspartate 4-semialdehyde + Orthophosphate + NADP+ <=> 4-Phospho-L-aspartate + NADPH + H+ (R02291, EC 1.2.1.11). Catalysed by aspartate-semialdehyde dehydrogenase: asd (FAY30_09305).
Links 2-Oxoglutarate + L-Phenylalanine and L-Glutamate + Phenylpyruvate. L-Phenylalanine + 2-Oxoglutarate <=> Phenylpyruvate + L-Glutamate (R00694, EC 2.6.1.1). Catalysed by aspartate aminotransferase: FAY30_15825; aspartate aminotransferase: FAY30_02605.
Links 2-Oxoglutarate + L-Tyrosine and L-Glutamate + 3-(4-Hydroxyphenyl)pyruvate. L-Tyrosine + 2-Oxoglutarate <=> 3-(4-Hydroxyphenyl)pyruvate + L-Glutamate (R00734, EC 2.6.1.1). Catalysed by aspartate aminotransferase: FAY30_15825; aspartate aminotransferase: FAY30_02605.
2-Oxoglutarate => Succinyl-CoA. 2 Reduced ferredoxin + Succinyl-CoA + CO2 + 2 H+ <=> 2 Oxidized ferredoxin + 2-Oxoglutarate + CoA (R01197, EC 1.2.7.11, 1.2.7.3). Catalysed by 2-oxoglutarate/2-oxoacid ferredoxin oxidoreductase subunit alpha: vorB (FAY30_06755), FAY30_09425; 2-oxoglutarate/2-oxoacid ferredoxin oxidoreductase subunit beta: FAY30_06760, FAY30_09430; 2-oxoglutarate ferredoxin oxidoreductase subunit delta: FAY30_06750; 2-oxoglutarate ferredoxin oxidoreductase subunit gamma: FAY30_06765.
2-Oxoglutarate => Succinyl-CoA. 2-Oxoglutarate + CoA + NAD+ <=> Succinyl-CoA + CO2 + NADH + H+ (R08549, EC 1.2.1.105). Catalysed by 2-oxoglutarate dehydrogenase E1 component: FAY30_15025; dihydrolipoyl dehydrogenase: lpdA (FAY30_08390), lpdA (FAY30_16560), lpdA (FAY30_21140); 2-oxoglutarate dehydrogenase E2 component (dihydrolipoamide succinyltransferase): odhB (FAY30_15020).
2-Oxoadipate => Glutaryl-CoA. 2-Oxoadipate + CoA + NAD+ <=> Glutaryl-CoA + CO2 + NADH + H+ (R01933, EC 1.2.1.-). Catalysed by dihydrolipoyl dehydrogenase: lpdA; 2-oxoglutarate dehydrogenase E2 component (dihydrolipoamide succinyltransferase): odhB.
Pyruvate => Acetyl-CoA. Pyruvate + CoA + NAD+ <=> Acetyl-CoA + CO2 + NADH + H+ (R00209, EC 1.2.1.104). Catalysed by pyruvate dehydrogenase E1 component subunit alpha: pdhA (FAY30_08375); pyruvate dehydrogenase E1 component subunit beta: FAY30_08380; dihydrolipoyl dehydrogenase: lpdA; pyruvate dehydrogenase E2 component (dihydrolipoyllysine-residue acetyltransferase): FAY30_08385, FAY30_21145.
Pyruvate => Acetyl-CoA. 2 Reduced ferredoxin + Acetyl-CoA + CO2 + 2 H+ <=> 2 Oxidized ferredoxin + Pyruvate + CoA (R01196, EC 1.2.7.1, 1.2.7.11). Catalysed by pyruvate ferredoxin oxidoreductase alpha subunit: FAY30_08100, FAY30_13635; pyruvate ferredoxin oxidoreductase gamma subunit: FAY30_08095, FAY30_13630; 2-oxoglutarate/2-oxoacid ferredoxin oxidoreductase subunit alpha: vorB, FAY30_09425; 2-oxoglutarate/2-oxoacid ferredoxin oxidoreductase subunit beta: FAY30_06760, FAY30_09430.
3-Methyl-2-oxobutanoic acid => 2-Methylpropanoyl-CoA. 3-Methyl-2-oxobutanoic acid + CoA + NAD+ <=> 2-Methylpropanoyl-CoA + CO2 + NADH + H+ (R01210, EC 1.2.1.25). Catalysed by 2-oxoisovalerate dehydrogenase E1 component subunit alpha: FAY30_16555; 2-oxoisovalerate dehydrogenase E1 component subunit beta: FAY30_16550; dihydrolipoyl dehydrogenase: lpdA; 2-oxoisovalerate dehydrogenase E2 component (dihydrolipoyl transacylase): FAY30_16545.
2-Oxobutanoate => Propanoyl-CoA. 2 Oxidized ferredoxin + 2-Oxobutanoate + CoA <=> 2 Reduced ferredoxin + Propanoyl-CoA + CO2 + 2 H+ (R01199, EC 1.2.7.1). Catalysed by pyruvate ferredoxin oxidoreductase alpha subunit: FAY30_08100, FAY30_13635; pyruvate ferredoxin oxidoreductase gamma subunit: FAY30_08095, FAY30_13630.
2-Oxobutanoate <=> (S)-2-Aminobutanoate. (S)-2-Aminobutanoate + 2-Oxoglutarate <=> 2-Oxobutanoate + L-Glutamate (R10991, EC 2.6.1.42). Catalysed by branched-chain amino acid aminotransferase: FAY30_03685, ilvE.
(S)-3-Methyl-2-oxopentanoic acid => (S)-2-Methylbutanoyl-CoA. (S)-3-Methyl-2-oxopentanoic acid + CoA + NAD+ <=> (S)-2-Methylbutanoyl-CoA + CO2 + NADH + H+ (R03171, EC 1.2.1.25). Catalysed by 2-oxoisovalerate dehydrogenase E1 component subunit alpha: FAY30_16555; 2-oxoisovalerate dehydrogenase E1 component subunit beta: FAY30_16550; dihydrolipoyl dehydrogenase: lpdA; 2-oxoisovalerate dehydrogenase E2 component (dihydrolipoyl transacylase): FAY30_16545.
Oxaloacetate <=> L-Aspartate. L-Aspartate + 2-Oxoglutarate <=> Oxaloacetate + L-Glutamate (R00355, EC 2.6.1.1). Catalysed by aspartate aminotransferase: FAY30_15825; aspartate aminotransferase: FAY30_02605.
alpha-Isopropylmalate => (2R,3S)-3-Isopropylmalate. (2R,3S)-3-Isopropylmalate <=> alpha-Isopropylmalate (R10170, EC 4.2.1.33). Catalysed by 3-isopropylmalate/(R)-2-methylmalate dehydratase large subunit: leuC; 3-isopropylmalate/(R)-2-methylmalate dehydratase small subunit: leuD.
(2R,3S)-3-Isopropylmalate => 4-Methyl-2-oxopentanoate. (2R,3S)-3-Isopropylmalate + NAD+ <=> 4-Methyl-2-oxopentanoate + CO2 + NADH + H+ (R10052, EC 1.1.1.85). Catalysed by 3-isopropylmalate dehydrogenase: leuB.
4-Methyl-2-oxopentanoate <=> L-Leucine. L-Leucine + 2-Oxoglutarate <=> 4-Methyl-2-oxopentanoate + L-Glutamate (R01090, EC 2.6.1.42). Catalysed by branched-chain amino acid aminotransferase: FAY30_03685, ilvE.
4-Methyl-2-oxopentanoate => 3-Methylbutanoyl-CoA. 4-Methyl-2-oxopentanoate + CoA + NAD+ <=> 3-Methylbutanoyl-CoA + CO2 + NADH + H+ (R01651, EC 1.2.1.25). Catalysed by 2-oxoisovalerate dehydrogenase E1 component subunit alpha: FAY30_16555; 2-oxoisovalerate dehydrogenase E1 component subunit beta: FAY30_16550; dihydrolipoyl dehydrogenase: lpdA; 2-oxoisovalerate dehydrogenase E2 component (dihydrolipoyl transacylase): FAY30_16545.
2-(2'-Methylthio)ethylmalic acid <=> 3-(2'-Methylthio)ethylmalic acid (R08620, EC 4.2.1.170). Catalysed by 3-isopropylmalate/(R)-2-methylmalate dehydratase large subunit: leuC.
Links 2-Oxo-5-methylthiopentanoic acid and Homomethionine. 2-Oxo-5-methylthiopentanoic acid + L-Amino acid <=> Homomethionine + 2-Oxo acid (R08622, EC 2.6.1.-). Catalysed by branched-chain amino acid aminotransferase: FAY30_03685, ilvE.
2-(3'-Methylthio)propylmalic acid <=> 3-(3'-Methylthio)propylmalic acid (R08624, EC 4.2.1.170). Catalysed by 3-isopropylmalate/(R)-2-methylmalate dehydratase large subunit: leuC.
Links 2-Oxo-6-methylthiohexanoic acid and Dihomomethionine. 2-Oxo-6-methylthiohexanoic acid + L-Amino acid <=> Dihomomethionine + 2-Oxo acid (R08626, EC 2.6.1.-). Catalysed by branched-chain amino acid aminotransferase: FAY30_03685, ilvE.
2-(4'-Methylthio)butylmalic acid <=> 3-(4'-Methylthio)butylmalic acid (R08628, EC 4.2.1.170). Catalysed by 3-isopropylmalate/(R)-2-methylmalate dehydratase large subunit: leuC.
2-(5'-Methylthio)pentylmalic acid <=> 3-(5'-Methylthio)pentylmalic acid (R08634, EC 4.2.1.170). Catalysed by 3-isopropylmalate/(R)-2-methylmalate dehydratase large subunit: leuC.
2-(6'-Methylthio)hexylmalic acid <=> 3-(6'-Methylthio)hexylmalic acid (R08641, EC 4.2.1.170). Catalysed by 3-isopropylmalate/(R)-2-methylmalate dehydratase large subunit: leuC.
2-(7'-Methylthio)heptylmalic acid <=> 3-(7'-Methylthio)heptylmalic acid (R08645, EC 4.2.1.170). Catalysed by 3-isopropylmalate/(R)-2-methylmalate dehydratase large subunit: leuC.

The pathway described above: 2-Oxocarboxylic acid metabolism - Bacillus sp. S3
KEGG pathway baca01210
Class: Pathway map

[Modules complete in this genome]
Valine/isoleucine biosynthesis, pyruvate => valine / 2-oxobutanoate => isoleucine (M00019)
Ornithine biosynthesis, glutamate => ornithine (M00028)
Citrate cycle, first carbon oxidation, oxaloacetate => 2-oxoglutarate (M00010)
Citrate cycle, second carbon oxidation, 2-oxoglutarate => oxaloacetate (M00011)
Leucine biosynthesis, 2-oxoisovalerate => 2-oxoisocaproate (M00432)
Pyruvate oxidation, pyruvate => acetyl-CoA (M00307)
